phosphopantothenate biosynthesis I in Enterobacter hormaechei
Subsystem of Enterobacter-Hormaechei (paromita98/RECONSTRUCTION-OF-GENOME-SCALE-METABOLIC-MODEL), a genome-scale metabolic model of Enterobacter hormaechei. It holds 7 reactions and 3 genes.

reaction | equation | compartment | EC | gene rule | PMID
rxn00905_c0: 2-dehydropantoate formaldehyde-lyase (3-methyl-2-oxobutanoate-forming) | Formaldehyde + 3-Methyl-2-oxobutanoate → 2-Dehydropantoate | cytosol | 2.1.2.11 | NZ_CP035385_1_784087_783299 | -
rxn00912_c0: 5,10-Methylenetetrahydrofolate:3-methyl-2-oxobutanoate hydroxymethyltransferase | H2O + 5-10-Methylenetetrahydrofolate + 3-Methyl-2-oxobutanoate ⇌ Tetrahydrofolate + 2-Dehydropantoate | cytosol | 2.1.2.11 | NZ_CP035385_1_784087_783299 | -
rxn01790_c0: (R)-Pantoate:NADP+ 2-oxidoreductase | NADP + Pantoate ⇌ H+ + NADPH + 2-Dehydropantoate | cytosol | 1.1.1.169 | - | -
rxn01791_c0: (R)-Pantoate:beta-alanine ligase (AMP-forming) | ATP + beta-Alanine + Pantoate → PPi + 2 H+ + AMP + PAN | cytosol | 6.3.2.1 | NZ_CP035385_1_783257_782454 | -
rxn12510_c0: ATP:pantothenate 4'-phosphotransferase | ATP + PAN → H+ + ADP + 4-phosphopantothenate | cytosol | 2.7.1.33 | NZ_CP035385_1_243853_242906 | -
rxn02128_c0: ATP:pantothenate 4'-phosphotransferase | ATP + Pantetheine → H+ + ADP + Phosphopantetheine | cytosol | 2.7.1.33 | NZ_CP035385_1_243853_242906 | -
rxn03047_c0: ATP:pantothenate 4'-phosphotransferase | ATP + N-Pantothenoylcysteine → H+ + ADP + (R)-4'-Phosphopantothenoyl-L-cysteine | cytosol | 2.7.1.33 | NZ_CP035385_1_243853_242906 | -